AGORA2 Escherichia coli 4 0522: Phenylalanine metabolism
Organism: Escherichia coli 4 0522
32 reactions and 38 genes.

1. 3-hydroxycinnamate hydroxylase, EC 1.14.13.-
   3-hydroxycinnamic acid + H+ + NADH + O2 -> 2,3-dihydroxicinnamic acid + H2O + NAD+  (cytosol)
   Genes: EC40522_RS23485

2. 2,3-dihydroxycinnamate 1,2-dioxygenase, EC 1.13.11.16
   2,3-dihydroxicinnamic acid + O2 -> H+ + 2-hydroxy-6-ketononatrienedioate  (cytosol)
   Genes: EC40522_RS23490

3. 2-hydroxy-6-ketononotrienedioate hydrolase, EC 3.7.1.14
   H2O + 2-hydroxy-6-ketononatrienedioate -> Fumarate + H+ + 2-Oxopent-4-enoate  (cytosol)
   Genes: EC40522_RS23495

4. 2-oxopent-4-enoate hydratase, EC 4.2.1.80
   H2O + 2-Oxopent-4-enoate -> 4-Hydroxy-2-oxopentanoate  (cytosol)
   Genes: EC40522_RS23500 or WP_000160734.1

5. 4-hydroxy-2-oxopentanoate aldolase, EC 4.1.3.39
   4-Hydroxy-2-oxopentanoate -> Acetaldehyde + Pyruvate  (cytosol)
   Genes: (EC40522_RS23510 or WP_001013499.1) or (WP_001013499.1 or EC40522_RS23510)

6. 3-(3-hydroxy-phenyl)propionate hydroxylase, EC 1.14.13.-
   3-(3-hydroxy-phenyl)propionate + H+ + NADH + O2 -> 3-(2,3-Dihydroxyphenyl)propanoate + H2O + NAD+  (cytosol)
   Genes: EC40522_RS23485

7. 2,3-dihydroxypheylpropionate 1,2-dioxygenase, EC 1.13.11.16
   3-(2,3-Dihydroxyphenyl)propanoate + O2 -> H+ + 2-Hydroxy-6-oxonona-2,4-diene-1,9-dioate  (cytosol)
   Genes: EC40522_RS23490

8. 2-hydroxy-6-ketonona-2,4-dienedioic acid hydrolase, EC 3.7.1.-
   H2O + 2-Hydroxy-6-oxonona-2,4-diene-1,9-dioate -> H+ + 2-Oxopent-4-enoate + Succinate  (cytosol)
   Genes: EC40522_RS23495

9. Cinnamate dioxygenase, EC 1.14.12.19, 1.14.12.-
   trans-Cinnamate + H+ + NADH + O2 -> cis-3-(3-carboxyethenyl)-3,5-cyclohexadiene-1,2-diol + NAD+  (cytosol)
   Genes: EC40522_RS26960 or EC40522_RS26965

10. 2,3-dihydroxycinnamate dehydrogenase, EC 1.3.1.87
   cis-3-(3-carboxyethenyl)-3,5-cyclohexadiene-1,2-diol + NAD+ -> 2,3-dihydroxicinnamic acid + H+ + NADH  (cytosol)
   Genes: EC40522_RS26975

11. 3-deoxy-D-arabino-heptulosonate 7-phosphate synthetase, EC 4.1.2.15
   D-Erythrose 4-phosphate + H2O + Phosphoenolpyruvate -> 2-Dehydro-3-deoxy-D-arabino-heptonate 7-phosphate + phosphate  (cytosol)
   Genes: unknown genes and (EC40522_RS15450 or EC40522_RS12270 or EC40522_RS27275)

12. 3-dehydroquinate synthase, EC 4.2.3.4
   2-Dehydro-3-deoxy-D-arabino-heptonate 7-phosphate -> 3-Dehydroquinate + phosphate  (cytosol)
   Genes: WP_000439846.1 or EC40522_RS11135

13. 3-dehydroquinate dehydratase, irreversible, EC 4.2.1.10
   3-Dehydroquinate -> 3-Dehydroshikimate + H2O  (cytosol)
   Genes: EC40522_RS12215

14. shikimate dehydrogenase, EC 1.1.1.25
   3-Dehydroshikimate + H+ + NADPH <-> NADP+ + Shikimate  (cytosol)
   Genes: EC40522_RS09945 or EC40522_RS12210 or WP_000451211.1 or WP_000383460.1

15. shikimate:NAD+ 3-oxidoreductase
   NAD+ + Shikimate <-> 3-Dehydroshikimate + H+ + NADH  (cytosol)
   Genes: WP_000383460.1

16. shikimate kinase, EC 2.7.1.71
   ATP + Shikimate -> ADP + H+ + Shikimate 5-phosphate  (cytosol)
   Genes: 869681.4.3569_1.peg

17. 3-phosphoshikimate 1-carboxyvinyltransferase, EC 2.5.1.19
   Phosphoenolpyruvate + Shikimate 5-phosphate <-> 5-O-(1-Carboxyvinyl)-3-phosphoshikimate + phosphate  (cytosol)
   Genes: 869681.4.2425_6.peg

18. chorismate synthase, EC 4.2.3.5
   5-O-(1-Carboxyvinyl)-3-phosphoshikimate -> chorismate + phosphate  (cytosol)
   Genes: 869681.4.1951_9.peg

19. chorismate mutase, EC 5.4.99.5
   chorismate -> Prephenate  (cytosol)
   Genes: 869681.4.47_10_23.peg or 869681.4.48_10_13.peg or 869681.4.744_10.peg

20. L-arogenate aminotransferase
   L-Arogenate + 2-Oxoglutarate <-> L-glutamate + Prephenate  (cytosol)
   Genes: EC40522_RS03860 or WP_001297164.1

21. Phenylalanine Transaminase, EC 2.6.1.1, 2.6.1.42, 2.6.1.5, 2.6.1.57, 2.6.1.58, 2.6.1.9
   2-Oxoglutarate + L-phenylalanine <-> L-glutamate + keto-phenylpyruvate  (cytosol)
   Genes: 869681.4.1330_21.peg or 869681.4.1614_20.peg or 869681.4.2405_21.peg or 869681.4.4225_21.peg or 869681.4.5149_16.peg

22. L-arogenate:2-oxoglutarate aminotransferase, EC 2.6.1.57
   L-Arogenate + Oxaloacetate <-> L-aspartate + Prephenate  (cytosol)
   Genes: 869681.4.1330_21.peg or 869681.4.1614_20.peg or 869681.4.2405_21.peg or 869681.4.4225_21.peg or 869681.4.5149_16.peg

23. prephenate dehydratase, EC 4.2.1.51
   H+ + Prephenate -> CO2 + H2O + keto-phenylpyruvate  (cytosol)
   Genes: 869681.4.48_10_13.peg

24. L-quinate:NADP+ 3-oxidoreductase
   NADP+ + Quinate <-> 3-Dehydroquinate + H+ + NADPH  (cytosol)
   Genes: WP_000383460.1

25. Quinate:NAD+ 5-oxidoreductase
   NAD+ + Quinate <-> 3-Dehydroquinate + H+ + NADH  (cytosol)
   Genes: WP_000383460.1

26. Melilotate 3-monooxygenase, EC 1.14.13.4
   H+ + Melilotate + NADH + O2 -> 3-(2,3-Dihydroxyphenyl)propanoate + H2O + NAD+  (cytosol)
   Genes: EC40522_RS23485

27. Phenylacetate Coenzyme A Ligase, EC 6.2.1.30
   ATP + CoA + phenylacetate -> AMP + phenylacetyl-CoA(4-) + Diphosphate  (cytosol)
   Genes: EC40522_RS08290

28. predicted multicomponent oxygenase/reductase subunit for phenylacetic acid degradation, EC 1.14.13.149
   H2O + O2 + phenylacetyl-CoA(4-) -> cis-dihydrodiol derivative of phenylacetyl-CoA  (cytosol)

29. Beta-ketoadipyl-CoA thiolase, EC 2.3.1.16
   CoA + cis-dihydrodiol derivative of phenylacetyl-CoA + H2O -> Acetyl-CoA + 3-hydroxyadipyl-CoA  (cytosol)

30. L-Phenylalanine Carboxy-Lyase, EC 4.1.1.28, 4.1.1.53
   H+ + L-phenylalanine -> CO2 + 2-phenylethanamine  (cytosol)
   Genes: EC40522_RS02375 or WP_001005579.1

31. Phenylpropanoate Dioxygenase, EC 1.14.12.19
   H+ + NADH + O2 + Phenylpropanoate -> cis-3-(3-carboxyethyl)-3,5-cyclohexadiene-1,2-diol + NAD+  (cytosol)
   Genes: EC40522_RS26960 or EC40522_RS26965 or (EC40522_RS26970 and EC40522_RS26980)

32. 2,3-dihydroxyphenylpropionate dehydrogenase, EC 1.3.1.87
   cis-3-(3-carboxyethyl)-3,5-cyclohexadiene-1,2-diol + NAD+ -> 3-(2,3-Dihydroxyphenyl)propanoate + H+ + NADH  (cytosol)
   Genes: EC40522_RS26975

Genes: EC40522_RS23485, 869681.4.47_10_23.peg, 869681.4.48_10_13.peg, 869681.4.744_10.peg, 869681.4.1951_9.peg, EC40522_RS26960, EC40522_RS26965, EC40522_RS15450, EC40522_RS12270, EC40522_RS27275, EC40522_RS26975, EC40522_RS23490, WP_000439846.1, EC40522_RS11135, EC40522_RS12215, EC40522_RS23495, EC40522_RS23510, WP_001013499.1, EC40522_RS03860, WP_001297164.1, 869681.4.1330_21.peg, 869681.4.1614_20.peg, 869681.4.2405_21.peg, 869681.4.4225_21.peg, 869681.4.5149_16.peg, EC40522_RS23500, WP_000160734.1, EC40522_RS08290, EC40522_RS02375, WP_001005579.1, EC40522_RS26970, EC40522_RS26980, 869681.4.2425_6.peg, WP_000383460.1, EC40522_RS09945, EC40522_RS12210, WP_000451211.1, 869681.4.3569_1.peg